Propanoate metabolism - Cupriavidus sp. DF5525
KEGG pathway cupd00640
Organism: Cupriavidus sp. DF5525 (Prokaryotes > Bacteria > Betaproteobacteria > Cupriavidus)
Derived from the reference map by orthology, which does not show that the pathway is active here.
Only part of this genome's gene assignments is listed here.
Class: Metabolism > Carbohydrate metabolism

[Methylcitrate cycle (module M00982, complete in this genome)]
(1) Oxaloacetate + Propanoyl-CoA <=> 2-Methylcitrate. 2-Methylcitrate + CoA <=> Propanoyl-CoA + Oxaloacetate + H2O (R00931, EC 2.3.3.5). Catalysed by 2-methylcitrate synthase: prpC (ABNX08_010910), prpC (ABNX08_015565).
(2) 2-Methylcitrate => 2-Methyl-trans-aconitate. 2-Methylcitrate <=> 2-Methyl-trans-aconitate + H2O (R11263, EC 4.2.1.117). Catalysed by 2-methylcitrate dehydratase (2-methyl-trans-aconitate forming): acnD (ABNX08_010915).
(3) 2-Methyl-trans-aconitate <=> (Z)-But-2-ene-1,2,3-tricarboxylate (R11264, EC 5.3.3.-). Catalysed by 2-methylaconitate isomerase: prpF (ABNX08_010920).
(4) (Z)-But-2-ene-1,2,3-tricarboxylate <=> (2S,3R)-3-Hydroxybutane-1,2,3-tricarboxylate. (2S,3R)-3-Hydroxybutane-1,2,3-tricarboxylate <=> (Z)-But-2-ene-1,2,3-tricarboxylate + H2O (R04425, EC 4.2.1.99). Catalysed by aconitate hydratase 2 / 2-methylisocitrate dehydratase: acnB (ABNX08_022280).
(5) (2S,3R)-3-Hydroxybutane-1,2,3-tricarboxylate <=> Succinate. (2S,3R)-3-Hydroxybutane-1,2,3-tricarboxylate <=> Pyruvate + Succinate (R00409, EC 4.1.3.30). Catalysed by methylisocitrate lyase: prpB (ABNX08_010905).
(6) Succinate => Fumarate. Reaction R02164.
(7) Fumarate => (S)-Malate. Reaction R01082.
(8) (S)-Malate => Oxaloacetate. Reaction R00342 or R00361.

[Further reactions]
* Propanoyl-CoA <=> Propenoyl-CoA. Electron-transferring flavoprotein + Propanoyl-CoA <=> Reduced electron-transferring flavoprotein + Propenoyl-CoA (R04432, EC 1.3.8.1). Catalysed by butyryl-CoA dehydrogenase: ABNX08_000635.
* 3-Oxopropanoate => Acetyl-CoA. 3-Oxopropanoate + CoA + NAD+ <=> Acetyl-CoA + CO2 + NADH + H+ (R00705, EC 1.2.1.18, 1.2.1.27). Catalysed by malonate-semialdehyde dehydrogenase (acetylating) / methylmalonate-semialdehyde dehydrogenase: ABNX08_024205.
* 3-Oxopropanoate => Acetyl-CoA. 3-Oxopropanoate + CoA + NADP+ <=> Acetyl-CoA + CO2 + NADPH + H+ (R00706, EC 1.2.1.18). Catalysed by malonate-semialdehyde dehydrogenase (acetylating) / methylmalonate-semialdehyde dehydrogenase: ABNX08_024205.
* (R)-Methylmalonyl-CoA <=> Succinyl-CoA (R00833, EC 5.4.99.2). Catalysed by methylmalonyl-CoA mutase: scpA (ABNX08_032830).
* Propanoyl-CoA <=> Propionyladenylate. Propionyladenylate + CoA <=> AMP + Propanoyl-CoA (R00926, EC 6.2.1.17). Catalysed by propionyl-CoA synthetase: ABNX08_014695.
* Propionyladenylate <=> Propanoate. ATP + Propanoate <=> Diphosphate + Propionyladenylate (R01354, EC 6.2.1.17). Catalysed by propionyl-CoA synthetase: ABNX08_014695.
* Propanoate <=> Propanoyl-CoA. ATP + Propanoate + CoA <=> ADP + Orthophosphate + Propanoyl-CoA (R00920, EC 6.2.1.13). Catalysed by acetate---CoA ligase (ADP-forming): ABNX08_031730.
* Thiamin diphosphate + 2-Oxobutanoate => 2-(alpha-Hydroxypropyl)thiamine diphosphate. 2-Oxobutanoate + Thiamin diphosphate <=> 2-(alpha-Hydroxypropyl)thiamine diphosphate + CO2 (R10996, EC 1.2.4.4). Catalysed by 2-oxoisovalerate dehydrogenase E1 component subunit alpha: pdhA (ABNX08_030515).
* 2-(alpha-Hydroxypropyl)thiamine diphosphate + Enzyme N6-(lipoyl)lysine <=> Enzyme N6-(S-propyldihydrolipoyl)lysine + Thiamin diphosphate (R10997, EC 1.2.4.4). Catalysed by 2-oxoisovalerate dehydrogenase E1 component subunit alpha: pdhA.
* Propanoate <=> Propanoyl-CoA. Acetyl-CoA + Propanoate <=> Acetate + Propanoyl-CoA (R00928, EC 2.8.3.1). Catalysed by propionate CoA-transferase: ABNX08_015985.
* Acetyl-CoA => Malonyl-CoA. ATP + Acetyl-CoA + HCO3- <=> ADP + Orthophosphate + Malonyl-CoA (R00742, EC 6.4.1.2). Catalysed by acetyl-CoA carboxylase, biotin carboxylase subunit: accC (ABNX08_018430); acetyl-CoA carboxylase carboxyl transferase subunit beta: accD (ABNX08_015430).
* (S)-Methylmalonate semialdehyde => Propanoyl-CoA. (S)-Methylmalonate semialdehyde + CoA + NAD+ <=> Propanoyl-CoA + CO2 + NADH + H+ (R00935, EC 1.2.1.27). Catalysed by malonate-semialdehyde dehydrogenase (acetylating) / methylmalonate-semialdehyde dehydrogenase: ABNX08_024205.
* Succinate <=> Succinyl-CoA. ATP + Succinate + CoA <=> ADP + Orthophosphate + Succinyl-CoA (R00405, EC 6.2.1.5). Catalysed by succinyl-CoA synthetase alpha subunit: sucD (ABNX08_002695); succinyl-CoA synthetase beta subunit: sucC (ABNX08_002690).
* (S)-Lactate <=> Lactoyl-CoA. Lactoyl-CoA + Propanoate <=> (S)-Lactate + Propanoyl-CoA (R01449, EC 2.8.3.1). Catalysed by propionate CoA-transferase: ABNX08_015985.

[Modules complete in this genome]
* Methylcitrate cycle (M00982)
